# Exopolysaccharide biosynthesis - Brucella abortus S19
KEGG pathway bmc00543
Organism: Brucella abortus S19 (Prokaryotes > Bacteria > Alphaproteobacteria > Brucella)
Projected from a reference pathway through KEGG orthologs, so not all of it need apply to this organism.
Class: Metabolism > Glycan biosynthesis and metabolism

Genes
* BAbS19_I11940: CysE, serine acetyltransferase [K00640; EC 2.3.1.30]
